cholesterol degradation to androstenedione I (cholesterol oxidase) in an organism or community that the file does not name
Subsystem of 380_genome (pavan-kumar-s/community_modelling), a genome-scale metabolic model of an organism or community that the file does not name. It holds 41 reactions and 6 genes.

reaction | equation | compartment | EC | gene rule | PMID
Succinyl-CoA:acetyl-CoA C-acyltransferase | CoA + 3-Oxoadipyl-CoA → Acetyl-CoA + Succinyl-CoA | cytosol | 2.3.1.9, 2.3.1.16 | NODE_1_46830_45661 or NODE_2_481451_482608 or NODE_2_312418_313575 | -
acetyl-CoA:propanoyl-CoA 2-C-acetyltransferase | Acetyl-CoA + Propionyl-CoA ⇌ CoA + 2-Methylacetoacetyl-CoA | cytosol | 2.3.1.9, 2.3.1.16 | NODE_1_46830_45661 or NODE_2_481451_482608 or NODE_2_312418_313575 | -
butanoyl-CoA:acetyl-CoA C-butanoyltransferase | Acetyl-CoA + Butyryl-CoA ⇌ CoA + 3-Oxohexanoyl-CoA | cytosol | 2.3.1.9, 2.3.1.16 | NODE_1_46830_45661 or NODE_2_481451_482608 or NODE_2_312418_313575 | -
(S)-Hydroxyhexanoyl-CoA:NAD+ oxidoreductase | NAD + (S)-Hydroxyhexanoyl-CoA ⇌ H+ + NADH + 3-Oxohexanoyl-CoA | cytosol | 1.1.1.35 | NODE_1_44834_44001 or NODE_2_480521_481351 | -
Octanoyl-CoA:acetyl-CoA C-acyltransferase | Acetyl-CoA + Octanoyl-CoA ⇌ CoA + 3-Oxodecanoyl-CoA | cytosol | 2.3.1.9, 2.3.1.16 | NODE_1_46830_45661 or NODE_2_481451_482608 or NODE_2_312418_313575 | -
(S)-Hydroxydecanoyl-CoA:NAD+ oxidoreductase | NAD + (S)-Hydroxydecanoyl-CoA ⇌ H+ + NADH + 3-Oxodecanoyl-CoA | cytosol | 1.1.1.35 | NODE_1_44834_44001 or NODE_2_480521_481351 | -
myristoyl-CoA:acetylCoA C-myristoyltransferase | Acetyl-CoA + Myristoyl-CoA ⇌ CoA + 3-Oxopalmitoyl-CoA | cytosol | 2.3.1.9, 2.3.1.16 | NODE_1_46830_45661 or NODE_2_481451_482608 or NODE_2_312418_313575 | -
(S)-3-Hydroxyhexadecanoyl-CoA:NAD+ oxidoreductase | NAD + (S)-3-Hydroxyhexadecanoyl-CoA ⇌ H+ + NADH + 3-Oxopalmitoyl-CoA | cytosol | 1.1.1.35 | NODE_1_44834_44001 or NODE_2_480521_481351 | -
Decanoyl-CoA:acetyl-CoA C-acyltransferase | Acetyl-CoA + Decanoyl-CoA ⇌ CoA + 3-Oxododecanoyl-CoA | cytosol | 2.3.1.9, 2.3.1.16 | NODE_1_46830_45661 or NODE_2_481451_482608 or NODE_2_312418_313575 | -
(S)-3-Hydroxydodecanoyl-CoA:NAD+ oxidoreductase | NAD + (S)-3-Hydroxydodecanoyl-CoA ⇌ H+ + NADH + 3-Oxododecanoyl-CoA | cytosol | 1.1.1.35 | NODE_1_44834_44001 or NODE_2_480521_481351 | -
Hexanoyl-CoA:acetyl-CoA C-acyltransferase | Acetyl-CoA + Hexanoyl-CoA ⇌ CoA + 3-Oxooctanoyl-CoA | cytosol | 2.3.1.9, 2.3.1.16 | NODE_1_46830_45661 or NODE_2_481451_482608 or NODE_2_312418_313575 | -
(S)-Hydroxyoctanoyl-CoA:NAD+ oxidoreductase | NAD + (S)-Hydroxyoctanoyl-CoA ⇌ H+ + NADH + 3-Oxooctanoyl-CoA | cytosol | 1.1.1.35 | NODE_1_44834_44001 or NODE_2_480521_481351 | -
rxn03796 | CoA + Benzoyl acetyl-CoA ⇌ H+ + Acetyl-CoA + Benzoyl-CoA | cytosol | 2.3.1.9, 2.3.1.16 | NODE_1_46830_45661 or NODE_2_481451_482608 or NODE_2_312418_313575 | -
Acyl-CoA:acetyl-CoA C-acyltransferase | Acetyl-CoA + Acyl-CoA ⇌ CoA + 3-Oxoacyl-CoA | cytosol | 2.3.1.9, 2.3.1.16 | NODE_1_46830_45661 or NODE_2_481451_482608 or NODE_2_312418_313575 | -
(3S)-3-Hydroxyacyl-CoA:NAD+ oxidoreductase | NAD + (S)-3-Hydroxyacyl-CoA ⇌ H+ + NADH + 3-Oxoacyl-CoA | cytosol | 1.1.1.35 | NODE_1_44834_44001 or NODE_2_480521_481351 | -
Lauroyl-CoA:acetyl-CoA C-acyltransferase | Acetyl-CoA + Lauroyl-CoA ⇌ CoA + 3-Oxotetradecanoyl-CoA | cytosol | 2.3.1.9, 2.3.1.16 | NODE_1_46830_45661 or NODE_2_481451_482608 or NODE_2_312418_313575 | -
(S)-3-Hydroxytetradecanoyl-CoA:NAD+ oxidoreductase | H+ + NADH + 3-Oxotetradecanoyl-CoA → NAD + (S)-3-Hydroxytetradecanoyl-CoA | cytosol | 1.1.1.35 | NODE_1_44834_44001 or NODE_2_480521_481351 | -
rxn07681 | Acetyl-CoA + OPC6-CoA ⇌ CoA + 3-Oxo-OPC8-CoA | cytosol | 2.3.1.9, 2.3.1.16 | NODE_1_46830_45661 or NODE_2_481451_482608 or NODE_2_312418_313575 | -
rxn07680 | NAD + 3-Hydroxy-OPC8-CoA ⇌ H+ + NADH + 3-Oxo-OPC8-CoA | cytosol | 1.1.1.35 | NODE_1_44834_44001 or NODE_2_480521_481351 | -
rxn07685 | Acetyl-CoA + OPC4-CoA ⇌ CoA + 3-Oxo-OPC6-CoA | cytosol | 2.3.1.9, 2.3.1.16 | NODE_1_46830_45661 or NODE_2_481451_482608 or NODE_2_312418_313575 | -
rxn07684 | NAD + 3-Hydroxy-OPC6-CoA ⇌ H+ + NADH + 3-Oxo-OPC6-CoA | cytosol | 1.1.1.35 | NODE_1_44834_44001 or NODE_2_480521_481351 | -
rxn07689 | Acetyl-CoA + (+)-7-Isojasmonic acid CoA ⇌ CoA + 3-Oxo-OPC4-CoA | cytosol | 2.3.1.9, 2.3.1.16 | NODE_1_46830_45661 or NODE_2_481451_482608 or NODE_2_312418_313575 | -
rxn07688 | NAD + 3-Hydroxy-OPC4-CoA ⇌ H+ + NADH + 3-Oxo-OPC4-CoA | cytosol | 1.1.1.35 | NODE_1_44834_44001 or NODE_2_480521_481351 | -
rxn07727 | Acetyl-CoA + (4Z,7Z,10Z,13Z,16Z,19Z)-Docosahexaenoyl-CoA ⇌ CoA + (6Z,9Z,12Z,15Z,18Z,21Z)-3-Oxotetracosahexa-6,9,12,15,18,21-enoyl-CoA | cytosol | 2.3.1.9, 2.3.1.16 | NODE_1_46830_45661 or NODE_2_481451_482608 or NODE_2_312418_313575 | -
rxn07743 | Acetyl-CoA + (4Z,7Z,10Z,13Z,16Z)-Docosapentaenoyl-CoA ⇌ CoA + (6Z,9Z,12Z,15Z,18Z)-3-Oxotetracosapenta-6,9,12,15,18-enoyl-CoA | cytosol | 2.3.1.9, 2.3.1.16 | NODE_1_46830_45661 or NODE_2_481451_482608 or NODE_2_312418_313575 | -
7-methyl-3-oxo-6-octenoyl-CoA:acetyl-CoA C-acyltransferase | CoA + 7-Methyl-3-oxo-6-octenoyl-CoA ⇌ Acetyl-CoA + 5-Methylhex-4-enoyl-CoA | cytosol | 2.3.1.9, 2.3.1.16 | NODE_1_46830_45661 or NODE_2_481451_482608 or NODE_2_312418_313575 | -
3-methylcrotonyl-CoA:acetyl-CoA C-acyltransferase | CoA + 5-Methyl-3-oxo-4-hexenoyl-CoA ⇌ H+ + Acetyl-CoA + Dimethylacryloyl-CoA | cytosol | 2.3.1.9, 2.3.1.16 | NODE_1_46830_45661 or NODE_2_481451_482608 or NODE_2_312418_313575 | -
(S)-3-Hydroxybutanoyl-CoA:NAD+ oxidoreductase | NAD + (S)-3-Hydroxybutyryl-CoA ⇌ H+ + NADH + Acetoacetyl-CoA | cytosol | 1.1.1.35 | NODE_1_44834_44001 or NODE_2_480521_481351 | -
3alpha,7alpha,24-trihydroxy-5beta-cholestanoyl-CoA:NAD+ oxidoreductase | NAD + 3alpha,7alpha,24-Trihydroxy-5beta-cholestanoyl-CoA ⇌ H+ + NADH + 3alpha,7alpha-Dihydroxy-5beta-24-oxocholestanoyl-CoA | cytosol | 1.1.1.35 | NODE_1_44834_44001 or NODE_2_480521_481351 | -
acetyl-CoA C-acyltransferase, putative / 3-ketoacyl-CoA thiolase, putative | CoA + 3alpha,7alpha-Dihydroxy-5beta-24-oxocholestanoyl-CoA → Propionyl-CoA + Chenodeoxyglycocholoyl-CoA | cytosol | 2.3.1.9, 2.3.1.16 | NODE_1_46830_45661 or NODE_2_481451_482608 or NODE_2_312418_313575 | -
3alpha,7alpha,12alpha-trihydroxy-5beta-cholanoyl-CoA:propanoyl-CoA C-acyltransferase | Propionyl-CoA + Choloyl-CoA ⇌ CoA + 3alpha,7alpha,12alpha-Trihydroxy-5beta-24-oxocholestanoyl-CoA | cytosol | 2.3.1.176, 2.3.1.154 | NODE_1_46827_45652 | -
3alpha,7alpha,12alpha,24-tetrahydroxy-5beta-cholestanoyl-CoA:NAD+ oxidoreductase | NAD + 3alpha,7alpha,12alpha,24-Tetrahydroxy-5beta-cholestanoyl-CoA ⇌ H+ + NADH + 3alpha,7alpha,12alpha-Trihydroxy-5beta-24-oxocholestanoyl-CoA | cytosol | 1.1.1.35 | NODE_1_44834_44001 or NODE_2_480521_481351 | -
3alpha,7alpha,12alpha,24-tetrahydroxy-5beta-cholestanoyl-CoA:NAD+ oxidoreductase | NAD + (24R,25R)-3alpha,7alpha,12alpha,24-Tetrahydroxy-5beta-cholestan-26- oyl-CoA ⇌ H+ + NADH + 3alpha,7alpha,12alpha-Trihydroxy-5beta-24-oxocholestanoyl-CoA | cytosol | 1.1.1.35 | NODE_1_44834_44001 or NODE_2_480521_481351 | -
4,8,12-Trimethyltridecanoyl-CoA:propanoyl-CoA C2-4,8,12-trimethyltridecanoyltransferase | Propionyl-CoA + 4,8,12-Trimethyltridecanoyl-CoA ⇌ CoA + 3-Oxopristanoyl-CoA | cytosol | 2.3.1.176, 2.3.1.154 | NODE_1_46827_45652 | -
Propanoyl-CoA:acetyl-CoA C-acyltransferase | Propionyl-CoA + Chenodeoxycholoyl-CoA ⇌ CoA + 3alpha,7alpha-Dihydroxy-5beta-24-oxocholestanoyl-CoA | cytosol | 2.3.1.176, 2.3.1.154 | NODE_1_46827_45652 | -
(3S)-3-Hydroxyacyl-CoA:NAD+ oxidoreductase | NAD + (Hydroxymethylphenyl)succinyl-CoA ⇌ H+ + NADH + Benzoylsuccinyl-CoA | cytosol | 1.1.1.35 | NODE_1_44834_44001 or NODE_2_480521_481351 | -
(S)-3-hydroxyacyl-CoA:NAD+ oxidoreductase | H+ + NADH + 3-Oxoadipyl-CoA → NAD + (3S)-3-Hydroxyadipyl-CoA | cytosol | 1.1.1.35 | NODE_1_44834_44001 or NODE_2_480521_481351 | -
3-hydroxy-5-methylhex-4-enoyl-CoA:NAD+ oxidoreductase | NAD + 3-Hydroxy-5-methylhex-4-enoyl-CoA ⇌ H+ + NADH + 5-Methyl-3-oxo-4-hexenoyl-CoA | cytosol | 1.1.1.35 | NODE_1_44834_44001 or NODE_2_480521_481351 | -
3-hydroxyacyl-CoA dehydrogenase (3-oxooctadecanoyl-CoA) | NAD + (S)-3-Hydroxyoctadecanoyl-CoA → H+ + NADH + 3-Oxostearoyl-CoA | cytosol | 1.1.1.35 | NODE_1_44834_44001 or NODE_2_480521_481351 | -
3-ketoacyl-CoA thiolase | CoA + 3-Oxostearoyl-CoA → H+ + Acetyl-CoA + Palmitoyl-CoA | cytosol | 2.3.1.9, 2.3.1.16 | NODE_1_46830_45661 or NODE_2_481451_482608 or NODE_2_312418_313575 | -
3-Hydroxy-2-methylpropanoate:NAD+ oxidoreductase | NAD + (2R)-3-hydroxy-2-methylpropanoate ⇌ H+ + NADH + (2S)-2-methyl-3-oxopropanoate | cytosol | 1.1.1.35 | NODE_1_44834_44001 or NODE_2_480521_481351 | -